Cardiolipin Biosynthesis CL(a-13:0/i-20:0/i-16:0/a-21:0) (SMP0048017, PW048923)

Organism: Homo sapiens
Category: Disease

Reactions
1. NADH + Dihydroxyacetone phosphate + Hydrogen Ion => NAD + Glycerol 3-phosphate; catalysed by Glycerol-3-phosphate dehydrogenase [NAD(+)], cytoplasmic (GPD1)
2. Anteisotridecanoyl-CoA + Glycerol 3-phosphate => Coenzyme A + LPA(a-13:0/0:0); catalysed by Glycerol-3-phosphate acyltransferase 1, mitochondrial (GPAM)
3. LPA(a-13:0/0:0) + Isoeicosanoyl-CoA => Coenzyme A + PA(a-13:0/i-20:0); catalysed by 1-acyl-sn-glycerol-3-phosphate acyltransferase epsilon (AGPAT5)
4. Cytidine triphosphate + PA(a-13:0/i-20:0) => CDP-DG(a-13:0/i-20:0) + Pyrophosphate; catalysed by Phosphatidate cytidylyltransferase 2 (CDS2); EC 2.7.7.41
5. CDP-DG(a-13:0/i-20:0) + Glycerol 3-phosphate => Cytidine monophosphate + PGP(a-13:0/i-20:0); catalysed by CDP-diacylglycerol--glycerol-3-phosphate 3-phosphatidyltransferase, mitochondrial (PGS1); EC 2.7.8.5
6. Water + PGP(a-13:0/i-20:0) => PG(a-13:0/i-20:0) + Phosphate; catalysed by Phosphatidylglycerophosphatase and protein-tyrosine phosphatase 1 (PTPMT1)
7. CDP-DG(i-16:0/a-21:0) + PG(a-13:0/i-20:0) => Cytidine monophosphate + CL(a-13:0/i-20:0/i-16:0/a-21:0); catalysed by Cardiolipin synthase (CRLS1)

Linked pathways
Glycolysis via Dihydroxyacetone phosphate

Proteins
Phosphatidate cytidylyltransferase 2 (CDS2, O95674); Cardiolipin synthase (CRLS1, Q9UJA2); CDP-diacylglycerol--glycerol-3-phosphate 3-phosphatidyltransferase, mitochondrial (PGS1, Q32NB8); Glycerol-3-phosphate acyltransferase 1, mitochondrial (GPAM, Q9HCL2); Glycerol-3-phosphate dehydrogenase [NAD(+)], cytoplasmic (GPD1, P21695); Phosphatidylglycerophosphatase and protein-tyrosine phosphatase 1 (PTPMT1, Q8WUK0); 1-acyl-sn-glycerol-3-phosphate acyltransferase epsilon (AGPAT5, Q9NUQ2)

Metabolites
Anteisotridecanoyl-CoA; CDP-DG(a-13:0/i-20:0); CDP-DG(i-16:0/a-21:0); CL(a-13:0/i-20:0/i-16:0/a-21:0); Coenzyme A; Cytidine monophosphate; Cytidine triphosphate; Dihydroxyacetone phosphate; Glycerol 3-phosphate; Hydrogen Ion; Isoeicosanoyl-CoA; LPA(a-13:0/0:0); NAD; NADH; PA(a-13:0/i-20:0); PG(a-13:0/i-20:0); PGP(a-13:0/i-20:0); Phosphate; Pyrophosphate; Water

Description
Cardiolipin (CL) is an important component of the inner mitochondrial membrane where it constitutes about 20% of the total lipid composition. It is essential for the optimal function of numerous enzymes that are involved in mitochondrial energy metabolism. (Wikipedia) Cardiolipin biosynthesis occurs mainly in the mitochondria, but there also exists an alternative synthesis route for CDP-diacylglycerol that takes place in the endoplasmic reticulum. This second route may supplement this pathway. All membrane-localized enzymes are coloured dark green in the image. First, dihydroxyacetone phosphate (or glycerone phosphate) from glycolysis is used by the cytosolic enzyme glycerol-3-phosphate dehydrogenase [NAD(+)] to synthesize sn-glycerol 3-phosphate. Second, the mitochondrial outer membrane enzyme glycerol-3-phosphate acyltransferase esterifies an acyl-group to the sn-1 position of sn-glycerol 3-phosphate to form 1-acyl-sn-glycerol 3-phosphate (lysophosphatidic acid or LPA). Third, the enzyme 1-acyl-sn-glycerol-3-phosphate acyltransferase converts LPA into phosphatidic acid (PA or 1,2-diacyl-sn-glycerol 3-phosphate) by esterifying an acyl-group to the sn-2 position of the glycerol backbone. PA is then transferred to the inner mitochondrial membrane to continue cardiolipin synthesis. Fourth, magnesium-dependent phosphatidate cytidylyltransferase catalyzes the conversion of PA into CDP-diacylglycerol. Fifth, CDP-diacylglycerol--glycerol-3-phosphate 3-phosphatidyltransferase synthesizes phosphatidylglycerophosphate (PGP). Sixth, phosphatidylglycerophosphatase and protein-tyrosine phosphatase dephosphorylates PGP to form phosphatidylglycerol (PG). Last, cardiolipin synthase catalyzes the synthesis of cardiolipin by transferring a phosphatidyl group from a second CDP-diacylglycerol to PG. It requires a divalent metal cation cofactor. Newly synthesized cardiolipins undergo remodeling, a process carried out by the enzyme tafazzin. A mutated tafazzin gene disrupts this post-synthetic remodeling and causes Barth syndrome (BTHS), an X-linked human disease (PMID: 16973164). BTHS patients seem to lack acyl specificity and consequently, many potential cardiolipin species can exist (PMID: 16226238).

References
PMID 16678169, PMID 21173190, PMID 22409430, PMID 18238778, PMID 16460752, PMID 24549054, PMID 7772607, PMID 14702039, PMID 17974005